# Cardiolipin Biosynthesis CL(14:0/18:2(9Z,12Z)/20:4(5Z,8Z,11Z,14Z)/20:2(11Z,14Z)) (PW202913)

Organism: Homo sapiens
Category: Metabolic

## Summary
Cardiolipin (CL) is an important component of the inner mitochondrial membrane where it constitutes about 20% of the total lipid composition. It is essential for the optimal function of numerous enzymes that are involved in mitochondrial energy metabolism (Wikipedia). Cardiolipin biosynthesis occurs mainly in the mitochondria, but there also exists an alternative synthesis route for CDP-diacylglycerol that takes place in the endoplasmic reticulum. This second route may supplement this pathway. All membrane-localized enzymes are coloured dark green in the image. First, dihydroxyacetone phosphate (or glycerone phosphate) from glycolysis is used by the cytosolic enzyme glycerol-3-phosphate dehydrogenase [NAD(+)] to synthesize sn-glycerol 3-phosphate. Second, the mitochondrial outer membrane enzyme glycerol-3-phosphate acyltransferase esterifies an acyl-group to the sn-1 position of sn-glycerol 3-phosphate to form 1-acyl-sn-glycerol 3-phosphate (lysophosphatidic acid or LPA). Third, the enzyme 1-acyl-sn-glycerol-3-phosphate acyltransferase converts LPA into phosphatidic acid (PA or 1,2-diacyl-sn-glycerol 3-phosphate) by esterifying an acyl-group to the sn-2 position of the glycerol backbone. PA is then transferred to the inner mitochondrial membrane to continue cardiolipin synthesis. Fourth, magnesium-dependent phosphatidate cytidylyltransferase catalyzes the conversion of PA into CDP-diacylglycerol. Fifth, CDP-diacylglycerol--glycerol-3-phosphate 3-phosphatidyltransferase synthesizes phosphatidylglycerophosphate (PGP). Sixth, phosphatidylglycerophosphatase and protein-tyrosine phosphatase dephosphorylates PGP to form phosphatidylglycerol (PG). Last, cardiolipin synthase catalyzes the synthesis of cardiolipin by transferring a phosphatidyl group from a second CDP-diacylglycerol to PG. It requires a divalent metal cation cofactor.

## Reactions among these elements
1. Dihydroxyacetone phosphate + NADH => Glycerol 3-phosphate + NAD; catalyst: Glycerol-3-phosphate dehydrogenase [NAD(+)], cytoplasmic (GPD1)
2. CDP-DG(14:0/18:2(9Z,12Z)) + Glycerol 3-phosphate => PGP(14:0/18:2(9Z,12Z)) + Cytidine monophosphate; catalyst: CDP-diacylglycerol--glycerol-3-phosphate 3-phosphatidyltransferase, mitochondrial
3. Tetradecanoyl-CoA  + Glycerol 3-phosphate => Coenzyme A + LysoPA(14:0/0:0); catalyst: Glycerol-3-phosphate acyltransferase (GPAM), glycerol-3-phosphate acyltransferase
4. LysoPA(14:0/0:0) + Linoleoyl-CoA => Coenzyme A + PA(14:0/18:2(9Z,12Z)); catalyst: 1-Acyl-sn-glycerol-3-phosphate acyltransferase epsilon

## Proteins
Glycerol-3-phosphate dehydrogenase [NAD(+)], cytoplasmic (GPD1, P21695); 1-Acyl-sn-glycerol-3-phosphate acyltransferase epsilon (AGPAT5, Q9NUQ2); Phosphatidate cytidylyltransferase 2 (CDS2, O95674); CDP-diacylglycerol--glycerol-3-phosphate 3-phosphatidyltransferase, mitochondrial (PGS1, Q32NB8); Phosphatidylglycerophosphatase and protein-tyrosine phosphatase 1 (PTPMT1, Q8WUK0); Cardiolipin synthase (CRLS1, Q9UJA2); Glycerol-3-phosphate acyltransferase

## Genes in the diagram
GPAM

## Metabolites
CDP-DG(14:0/18:2(9Z,12Z)); CDP-DG(20:4(5Z,8Z,11Z,14Z)/20:2(11Z,14Z)); Coenzyme A; Cytidine monophosphate; Cytidine triphosphate; Dihydroxyacetone phosphate; Glycerol 3-phosphate; Hydrogen Ion; Linoleoyl-CoA; LysoPA(14:0/0:0); NAD; NADH; PA(14:0/18:2(9Z,12Z)); PG(16:0/16:0); PGP(14:0/18:2(9Z,12Z)); Phosphate; Pyrophosphate; Tetradecanoyl-CoA ; Water

## References
PMID 16678169, PMID 21173190, PMID 22409430, PMID 18238778